One subsystem of SRR9206027.asm1 (Gibbons-Lab/2021_microbiome_course_data), a genome-scale metabolic model of an organism or community that the file does not name: 4 reactions and 1 gene.
The model file names no subsystems; reactions are grouped by the subsystem or pathway that their identifiers have in BiGG, VMH, KEGG or MetaCyc, so a group may be only a fragment of its pathway.

1. Release of biotin across the basolatral membrane
   Biotin [cytosol] <=> Biotin [extracellular space]

2. HAMt
   Hydroxylamine [extracellular space] => Hydroxylamine [cytosol]

3. IBTOLt
   Isobutanol [cytosol] => Isobutanol [extracellular space]

4. Inorganic phosphate exchange, diffusion
   Phosphate [cytosol] => Phosphate [extracellular space]
   Genes: k141_103_80

Subsystem: Transport of unknown mechanism